AGORA2 Rhodococcus erythropolis PR4: NAD metabolism
Organism: Rhodococcus erythropolis PR4
19 reactions and 19 genes.

1. L-aspartate oxidase, EC 1.4.3.16
   L-aspartate + Water + O2 => Hydrogen peroxide + Ammonium + Oxaloacetate  (cytosol)
   Genes: g.461.peg.3860

2. L-aspartate oxidase, EC 1.4.3.16
   L-aspartate + O2 => Hydrogen peroxide + proton + Iminoaspartate  (cytosol)
   Genes: 234621.6.3995.peg

3. quinolinate synthase, EC 4.1.99.-
   Dihydroxyacetone phosphate + Iminoaspartate => 2 Water + hydrogenphosphate + quinolinate(2-)  (cytosol)
   Genes: 234621.6.3996.peg

4. Nicotinate-Nucleotide Diphosphorylase (Carboxylating), EC 2.4.2.19
   2 proton + 5-Phospho-alpha-D-ribose 1-diphosphate + quinolinate(2-) => Carbon dioxide + Nicotinate D-ribonucleotide + Diphosphate  (cytosol)
   Genes: 234621.6.3994.peg

5. Nicotinate-Nucleotide Adenylyltransferase, EC 2.7.7.1, 2.7.7.18
   ATP + proton + Nicotinate D-ribonucleotide => Deamino-NAD+ + Diphosphate  (cytosol)
   Genes: 234621.6.4300.peg

6. NAD synthase (nh3), EC 6.3.1.5, 6.3.5.1
   ATP + Deamino-NAD+ + Ammonium => AMP + proton + Nicotinamide adenine dinucleotide + Diphosphate  (cytosol)
   Genes: 234621.6.2847.peg

7. Nicotinate-nucleotide dimethylbenzimidazole phosphoribosyltransferase, EC 2.4.2.21
   5,6-Dimethylbenzimidazole + Nicotinate D-ribonucleotide => N1-(5-Phospho-alpha-D-ribosyl)-5,6-dimethylbenzimidazole + proton + Nicotinate  (cytosol)
   Genes: g.461.peg.3377

8. NAPRTase, EC 2.4.2.11
   proton + Nicotinate + 5-Phospho-alpha-D-ribose 1-diphosphate => Nicotinate D-ribonucleotide + Diphosphate  (cytosol)
   Genes: g.461.peg.3100

9. Nicotinate D-Ribonucleotide Phosphohydrolase, EC 3.1.3.-, 3.1.3.5
   Water + Nicotinate D-ribonucleotide => Nicotinate D-ribonucleoside + hydrogenphosphate  (cytosol)
   Genes: g.461.peg.6232

10. nucleotide phosphatase, EC 2.4.2.1
   proton + Nicotinate + alpha-D-Ribose 1-phosphate <=> Nicotinate D-ribonucleoside + hydrogenphosphate  (cytosol)
   Genes: g.461.peg.1517

11. L-aspartate oxidase, EC 1.4.3.16
   L-aspartate + FMN => Reduced FMN + proton + Iminoaspartate  (cytosol)
   Genes: 234621.6.peg.3995

12. NAD Kinase, EC 2.7.1.23
   ATP + Nicotinamide adenine dinucleotide => ADP + proton + Nicotinamide adenine dinucleotide phosphate  (cytosol)
   Genes: g.461.peg.3170

13. NAD kinase (dTTP), EC 2.7.1.23
   dTTP + Nicotinamide adenine dinucleotide => dTDP + proton + Nicotinamide adenine dinucleotide phosphate  (cytosol)
   Genes: g.461.peg.3170

14. nicotinamide-nucleotide adenylyltransferase, EC 2.7.7.1, 2.7.7.18
   ATP + proton + NMN => Nicotinamide adenine dinucleotide + Diphosphate  (cytosol)
   Genes: g.461.peg.3644

15. NMN phosphatase, EC 3.1.3.2
   ADP + proton + NMN => ATP + N-Ribosylnicotinamide  (cytosol)
   Genes: g.461.peg.2667

16. Purine-Nucleoside Phosphorylase, EC 2.4.2.-, 2.4.2.1
   hydrogenphosphate + N-Ribosylnicotinamide <=> proton + Nicotinamide + alpha-D-Ribose 1-phosphate  (cytosol)
   Genes: g.461.peg.1517

17. nicotinamidase, EC 3.5.1.19
   Water + Nicotinamide => Nicotinate + Ammonium  (cytosol)
   Genes: g.461.peg.3253

18. NAD(P) transhydrogenase (B-specific), EC 1.6.1.1
   Nicotinamide adenine dinucleotide + Nicotinamide adenine dinucleotide phosphate - reduced <=> Nicotinamide adenine dinucleotide - reduced + Nicotinamide adenine dinucleotide phosphate  (cytosol)
   Genes: g.461.peg.4643 or (g.461.peg.3066 or g.461.peg.3493) or g.461.peg.3909

19. NAD(P) transhydrogenase, EC 1.6.1.1
   2 proton [extracellular space] + Nicotinamide adenine dinucleotide - reduced [cytosol] + Nicotinamide adenine dinucleotide phosphate [cytosol] => 2 proton [cytosol] + Nicotinamide adenine dinucleotide [cytosol] + Nicotinamide adenine dinucleotide phosphate - reduced [cytosol]
   Genes: (g.461.peg.3909 and (g.461.peg.3066 or g.461.peg.3493)) or g.461.peg.4643